One subsystem of Andres (Talon-Jost/SynCom), a genome-scale metabolic model of an organism or community that the file does not name: 13 reactions and 4 genes.

1. sucrose glucohydrolase, EC 3.2.1.20
   H2O + Sucrose => D-Glucose + D-Fructose  (cytosol)
   Genes: gnl_DSMZ_unitig_0_quiver_consensus_3754343_3752673 or gnl_DSMZ_unitig_0_quiver_consensus_5704575_5702983

2. Maltodextrin glucosidase (maltotriose), EC 3.2.1.20
   H2O + Amylotriose => D-Glucose + Maltose  (cytosol)
   Genes: gnl_DSMZ_unitig_0_quiver_consensus_3754343_3752673 or gnl_DSMZ_unitig_0_quiver_consensus_5704575_5702983

3. maltose glucohydrolase, EC 3.2.1.20
   H2O + Maltose => 2 D-Glucose  (cytosol)
   Genes: gnl_DSMZ_unitig_0_quiver_consensus_3754343_3752673 or gnl_DSMZ_unitig_0_quiver_consensus_5704575_5702983

4. Maltodextrin glucosidase (dextrin), EC 3.2.1.20
   5 H2O + Dextrin => 6 D-Glucose  (cytosol)
   Genes: gnl_DSMZ_unitig_0_quiver_consensus_3754343_3752673 or gnl_DSMZ_unitig_0_quiver_consensus_5704575_5702983

5. maltose glucohydrolase, EC 3.2.1.20
   H2O + alpha-Maltose => 2 ALPHA-D-GLUCOSE  (cytosol)
   Genes: gnl_DSMZ_unitig_0_quiver_consensus_3754343_3752673 or gnl_DSMZ_unitig_0_quiver_consensus_5704575_5702983

6. maltose glucohydrolase, EC 3.2.1.20
   H2O + beta-Maltose => 2 ALPHA-D-GLUCOSE  (cytosol)
   Genes: gnl_DSMZ_unitig_0_quiver_consensus_3754343_3752673 or gnl_DSMZ_unitig_0_quiver_consensus_5704575_5702983

7. sucrose glucohydrolase, EC 3.2.1.20
   H2O + Sucrose => beta-D-Glucose + D-Fructose  (cytosol)
   Genes: gnl_DSMZ_unitig_0_quiver_consensus_3754343_3752673 or gnl_DSMZ_unitig_0_quiver_consensus_5704575_5702983

8. sucrose glucohydrolase, EC 3.2.1.20
   H2O + Sucrose => D-Fructose + ALPHA-D-GLUCOSE  (cytosol)
   Genes: gnl_DSMZ_unitig_0_quiver_consensus_3754343_3752673 or gnl_DSMZ_unitig_0_quiver_consensus_5704575_5702983

9. maltodextrin glucosidase, EC 3.2.1.20
   3 H2O + Maltodextrin => 4 D-Glucose  (cytosol)
   Genes: gnl_DSMZ_unitig_0_quiver_consensus_3754343_3752673 or gnl_DSMZ_unitig_0_quiver_consensus_5704575_5702983

10. alpha or beta glcosidase (acting on maltotridecaose), EC 3.2.1.1
   6 H2O + Maltotridecaose-e0 => D-Glucose + 6 Maltose  (extracellular space)
   Genes: gnl_DSMZ_unitig_0_quiver_consensus_3754364_3752676 or gnl_DSMZ_unitig_0_quiver_consensus_5704563_5702950

11. alpha or beta glcosidase (acting on maltooctaose), EC 3.2.1.1
   3 H2O + Maltooctaose-e0 => 4 Maltose  (extracellular space)
   Genes: gnl_DSMZ_unitig_0_quiver_consensus_3754364_3752676 or gnl_DSMZ_unitig_0_quiver_consensus_5704563_5702950

12. alpha or beta glcosidase (acting on maltohexose), EC 3.2.1.1
   2 H2O + Maltohexaose-e0 => 3 Maltose  (extracellular space)
   Genes: gnl_DSMZ_unitig_0_quiver_consensus_3754364_3752676 or gnl_DSMZ_unitig_0_quiver_consensus_5704563_5702950

13. alpha or beta glcosidase (acting on maltoundecaose), EC 3.2.1.1
   5 H2O + Maltoundecaose-e0 => D-Glucose + 5 Maltose  (extracellular space)
   Genes: gnl_DSMZ_unitig_0_quiver_consensus_3754364_3752676 or gnl_DSMZ_unitig_0_quiver_consensus_5704563_5702950

Genes: gnl_DSMZ_unitig_0_quiver_consensus_3754343_3752673, gnl_DSMZ_unitig_0_quiver_consensus_5704575_5702983, gnl_DSMZ_unitig_0_quiver_consensus_3754364_3752676, gnl_DSMZ_unitig_0_quiver_consensus_5704563_5702950

Subsystem: starch degradation I